1262882.0 (lanl/friendlyNets): Phenylalanine, tyrosine and tryptophan biosynthesis
Organism: Eubacterium sp. CAG:180
12 reactions and 9 genes.
The model file names no subsystems; reactions are grouped by the subsystem or pathway that their identifiers have in BiGG, VMH, KEGG or MetaCyc, so a group may be only a fragment of its pathway.

- Pretyrosine + NADP -> L-Tyrosine + NADPH + CO2 in the cytosol. L-arogenate:NADP+ oxidoreductase (EC 1.3.1.78, 1.3.1.79), encoded by CCY92191.1.
- H2O + Phosphoenolpyruvate + D-Erythrose4-phosphate -> Phosphate + DAHP in the cytosol. Phosphoenolpyruvate:D-erythrose-4-phosphate C-(1-carboxyvinyl)transferase (phosphate hydrolysing, 2-carboxy-2-oxoethyl-forming) (EC 2.5.1.54, 4.1.2.15), encoded by CCY92193.1.
- DAHP -> 5-Dehydroquinate + Phosphate in the cytosol. 2-Dehydro-3-deoxy-D-arabino-heptonate 7-phosphate phosphate-lyase (cyclyzing) (EC 4.2.3.4), encoded by CCY92190.1.
- 5-Dehydroquinate -> 3-Dehydroshikimate + H2O in the cytosol. 3-Dehydroquinate hydro-lyase (EC 4.2.1.10), encoded by CCY90313.1.
- NADPH + H+ + 3-Dehydroshikimate -> NADP + Shikimate in the cytosol. Shikimate:NADP+ 3-oxidoreductase (EC 1.1.1.25, 1.1.1.282), no gene assigned.
- Shikimate + ATP -> 3-phosphoshikimate + ADP + H+ in the cytosol. ATP:shikimate 3-phosphotransferase (EC 2.7.1.71), encoded by CCY92694.1 or CCY90311.1.
- Phosphoenolpyruvate + 3-phosphoshikimate <-> Phosphate + 5-O--1-Carboxyvinyl-3-phosphoshikimate in the cytosol. Phosphoenolpyruvate:3-phosphoshikimate 5-O-(1-carboxyvinyl)-transferase (EC 2.5.1.19), encoded by CCY92188.1.
- 5-O--1-Carboxyvinyl-3-phosphoshikimate -> Phosphate + Chorismate in the cytosol. 5-O-(1-Carboxyvinyl)-3-phosphoshikimate phosphate-lyase (chorismate-forming) (EC 4.2.3.5), encoded by CCY92186.1.
- Chorismate -> Prephenate in the cytosol. Chorismate pyruvatemutase (EC 5.4.99.5), encoded by CCY92184.1 or CCY92184.1.
- Prephenate + NAD -> p-hydroxyphenylpyruvate + NADH + CO2 in the cytosol. Prephenate:NAD+ oxidoreductase(decarboxylating) (EC 1.3.1.12), encoded by CCY92188.1.
- H+ + Prephenate -> Phenylpyruvate + H2O + CO2 in the cytosol. prephenate hydro-lyase (decarboxylating; phenylpyruvate-forming) (EC 4.2.1.51, 4.2.1.91), encoded by CCY92184.1 or CCY92184.1.
- NAD + Pretyrosine -> NADH + CO2 + L-Tyrosine in the cytosol. L-arogenate:NAD+ oxidoreductase (EC 1.3.1.43, 1.3.1.79), encoded by CCY92191.1.

Genes: CCY92191.1, CCY92694.1, CCY90311.1, CCY92188.1, CCY92190.1, CCY92184.1, CCY92186.1, CCY90313.1, CCY92193.1